One subsystem of AGORA2 Acinetobacter baumannii ABNIH11, a genome-scale metabolic model of Acinetobacter baumannii ABNIH11, version 2.01: 14 reactions and 8 genes.

1. 1-deoxy-D-xylulose 5-phosphate synthase, EC 4.1.3.37
   Glyceraldehyde 3-phosphate + H+ + Pyruvate -> CO2 + 1-deoxy-D-xylulose 5-phosphate  (cytosol)
   Genes: 1094475.3.3601.peg

2. 1-deoxy-D-xylulose reductoisomerase, reversible, EC 1.1.1.267
   1-deoxy-D-xylulose 5-phosphate + H+ + NADPH <-> 2-C-methyl-D-erythritol 4-phosphate + NADP+  (cytosol)
   Genes: ABNIH11_RS24530

3. 2-C-methyl-D-erythritol 4-phosphate cytidylyltransferase, EC 2.7.7.60
   2-C-methyl-D-erythritol 4-phosphate + CTP + H+ -> 4-(cytidine 5-diphospho)-2-C-methyl-D-erythritol + Diphosphate  (cytosol)
   Genes: ABNIH11_RS27880

4. 4-(cytidine 5-diphospho)-2-C-methyl-D-erythritol kinase, EC 2.7.1.148
   4-(cytidine 5-diphospho)-2-C-methyl-D-erythritol + ATP -> 2-phospho-4-(cytidine 5-diphospho)-2-C-methyl-D-erythritol + ADP + H+  (cytosol)
   Genes: ABNIH11_RS25875

5. 2-C-methyl-D-erythritol 2,4-cyclodiphosphate synthase, EC 4.6.1.12
   2-phospho-4-(cytidine 5-diphospho)-2-C-methyl-D-erythritol -> 2-C-methyl-D-erythritol 2,4-cyclodiphosphate + CMP  (cytosol)
   Genes: ABNIH11_RS24585

6. 2C-methyl-D-erythritol 2,4 cyclodiphosphate dehydratase, EC 1.17.7.1
   2-C-methyl-D-erythritol 2,4-cyclodiphosphate + NADH -> 1-hydroxy-2-methyl-2-(E)-butenyl 4-diphosphate + H2O + NAD+  (cytosol)
   Genes: ABNIH11_RS35995

7. 1-hydroxy-2-methyl-2-(E)-butenyl 4-diphosphate reductase (dmpp), EC 1.17.1.2
   1-hydroxy-2-methyl-2-(E)-butenyl 4-diphosphate + H+ + NADH -> Dimethylallyl diphosphate + H2O + NAD+  (cytosol)
   Genes: ABNIH11_RS32065

8. 4-hydroxy-3-methylbut-2-enyl diphosphate reductase (NADP), reversible, EC 1.17.1.2
   1-hydroxy-2-methyl-2-(E)-butenyl 4-diphosphate + H+ + NADPH <-> Dimethylallyl diphosphate + H2O + NADP+  (cytosol)
   Genes: ABNIH11_RS32065

9. 1-hydroxy-2-methyl-2-(E)-butenyl 4-diphosphate reductase (ipdp), EC 1.17.1.2
   1-hydroxy-2-methyl-2-(E)-butenyl 4-diphosphate + H+ + NADH -> H2O + Isopentenyl diphosphate + NAD+  (cytosol)
   Genes: ABNIH11_RS32065

10. all-trans-Heptaprenyltransferase, EC 2.5.1.90
   all-trans-Heptaprenyl diphosphate + Isopentenyl diphosphate -> all-trans-Octaprenyl diphosphate + Diphosphate  (cytosol)

11. trans-hexaprenyltranstransferase, EC 2.5.1.30
   all-trans-Hexaprenyl diphosphate + Isopentenyl diphosphate -> all-trans-Heptaprenyl diphosphate + Diphosphate  (cytosol)

12. Hexaprenyl-pyrophosphate-synthase, EC 2.5.1.83
   Farnesyl diphosphate + 3 Isopentenyl diphosphate -> all-trans-Hexaprenyl diphosphate + 3 Diphosphate  (cytosol)

13. isopentenyl-diphosphateNAD(P)+ oxidoreductase, EC 1.17.1.2
   1-hydroxy-2-methyl-2-(E)-butenyl 4-diphosphate + H+ + NADPH -> H2O + Isopentenyl diphosphate + NADP+  (cytosol)
   Genes: ABNIH11_RS32065

14. solanesyl-diphosphate:4-hydroxybenzoate nonaprenyltransferase
   4-hydroxybenzoate + all-trans-Nonaprenyl diphosphate; solanesyl diphosphate <-> Nonaprenyl-4-hydroxybenzoate + Diphosphate  (cytosol)
   Genes: ABNIH11_RS26975

Subsystem: Terpenoid backbone biosynthesis